Pathway: Biosynthesis of cofactors - Persephonella marina
KEGG pathway pmx01240
Organism: Persephonella marina (Prokaryotes > Bacteria > Aquificota > Persephonella)
Projected from a reference pathway through KEGG orthologs, so not all of it need apply to this organism.
Class: Pathway map

Pimeloyl-ACP biosynthesis, BioC-BioH pathway, malonyl-ACP => pimeloyl-ACP (module M00572, complete in this genome)
1. Malonyl-[acyl-carrier protein] => Malonyl-[acp] methyl ester. S-Adenosyl-L-methionine + Malonyl-[acyl-carrier protein] <=> S-Adenosyl-L-homocysteine + Malonyl-[acp] methyl ester (R09543, EC 2.1.1.197). Catalysed by malonyl-CoA O-methyltransferase: PERMA_1857.
2. Malonyl-[acp] methyl ester => 3-Ketoglutaryl-[acp] methyl ester. Malonyl-[acp] methyl ester + Malonyl-[acyl-carrier protein] <=> 3-Ketoglutaryl-[acp] methyl ester + CO2 + Acyl-carrier protein (R10115, EC 2.3.1.179). Catalysed by 3-oxoacyl-[acyl-carrier-protein] synthase II: fabF (PERMA_0509).
3. 3-Ketoglutaryl-[acp] methyl ester => 3-Hydroxyglutaryl-[acp] methyl ester. 3-Ketoglutaryl-[acp] methyl ester + NADPH + H+ <=> 3-Hydroxyglutaryl-[acp] methyl ester + NADP+ (R10116, EC 1.1.1.100). Catalysed by 3-oxoacyl-[acyl-carrier protein] reductase: fabG (PERMA_0507), PERMA_1399.
4. 3-Hydroxyglutaryl-[acp] methyl ester => Enoylglutaryl-[acp] methyl ester. 3-Hydroxyglutaryl-[acp] methyl ester <=> Enoylglutaryl-[acp] methyl ester + H2O (R10117, EC 4.2.1.59). Catalysed by 3-hydroxyacyl-[acyl-carrier-protein] dehydratase: fabZ (PERMA_1468).
5. Enoylglutaryl-[acp] methyl ester => Glutaryl-[acp] methyl ester. Enoylglutaryl-[acp] methyl ester + NADPH + H+ <=> Glutaryl-[acp] methyl ester + NADP+ (R10118, EC 1.3.1.10). Catalysed by enoyl-[acyl-carrier protein] reductase I: PERMA_1874.
6. Glutaryl-[acp] methyl ester => 3-Ketopimeloyl-[acp] methyl ester. Glutaryl-[acp] methyl ester + Malonyl-[acyl-carrier protein] <=> 3-Ketopimeloyl-[acp] methyl ester + CO2 + Acyl-carrier protein (R10119, EC 2.3.1.179). Catalysed by 3-oxoacyl-[acyl-carrier-protein] synthase II: fabF.
7. 3-Ketopimeloyl-[acp] methyl ester => 3-Hydroxypimeloyl-[acp] methyl ester. 3-Ketopimeloyl-[acp] methyl ester + NADPH + H+ <=> 3-Hydroxypimeloyl-[acp] methyl ester + NADP+ (R10120, EC 1.1.1.100). Catalysed by 3-oxoacyl-[acyl-carrier protein] reductase: fabG, PERMA_1399.
8. 3-Hydroxypimeloyl-[acp] methyl ester => Enoylpimeloyl-[acp] methyl ester. 3-Hydroxypimeloyl-[acp] methyl ester <=> Enoylpimeloyl-[acp] methyl ester + H2O (R10121, EC 4.2.1.59). Catalysed by 3-hydroxyacyl-[acyl-carrier-protein] dehydratase: fabZ.
9. Enoylpimeloyl-[acp] methyl ester => Pimeloyl-[acyl-carrier protein] methyl ester. Enoylpimeloyl-[acp] methyl ester + NADPH + H+ <=> Pimeloyl-[acyl-carrier protein] methyl ester + NADP+ (R10122, EC 1.3.1.10). Catalysed by enoyl-[acyl-carrier protein] reductase I: PERMA_1874.
10. Pimeloyl-[acyl-carrier protein] methyl ester => Pimeloyl-[acyl-carrier protein]. Pimeloyl-[acyl-carrier protein] methyl ester + H2O <=> Pimeloyl-[acyl-carrier protein] + Methanol (R09725, EC 3.1.1.85). Catalysed by pimeloyl-[acyl-carrier protein] methyl ester esterase: PERMA_1856.

Pyrimidine ribonucleotide biosynthesis, UMP => UDP/UTP,CDP/CTP (module M00052, complete in this genome)
1. UMP <=> UDP. ATP + UMP <=> ADP + UDP (R00158, EC 2.7.4.22). Catalysed by uridylate kinase: pyrH (PERMA_0233).
2. UDP <=> UTP. ATP + UDP <=> ADP + UTP (R00156, EC 2.7.4.6). Catalysed by nucleoside-diphosphate kinase: PERMA_1729.
3. UTP => CTP. ATP + UTP + Ammonia <=> ADP + Orthophosphate + CTP (R00571, EC 6.3.4.2). Catalysed by CTP synthase: pyrG (PERMA_0596). Alternatively: ATP + UTP + L-Glutamine + H2O <=> ADP + Orthophosphate + CTP + L-Glutamate (R00573, EC 6.3.4.2). Catalysed by CTP synthase: pyrG.
4. CTP <=> CDP. ATP + CDP <=> ADP + CTP (R00570, EC 2.7.4.6). Catalysed by nucleoside-diphosphate kinase: PERMA_1729.

NAD biosynthesis, aspartate => quinolinate => NAD (module M00115, complete in this genome)
1. L-Aspartate => Iminoaspartate. L-Aspartate + Oxygen <=> Iminoaspartate + Hydrogen peroxide (R00481, EC 1.4.3.16). Catalysed by L-aspartate oxidase: nadB (PERMA_0497).
2. Iminoaspartate => Quinolinate. Quinolinate + 2 H2O + Orthophosphate <=> Iminoaspartate + Glycerone phosphate (R04292, EC 2.5.1.72). Catalysed by quinolinate synthase: nadA (PERMA_1761).
3. Quinolinate => Nicotinate D-ribonucleotide. Nicotinate D-ribonucleotide + Diphosphate + CO2 <=> Quinolinate + 5-Phospho-alpha-D-ribose 1-diphosphate (R03348, EC 2.4.2.19). Catalysed by nicotinate-nucleotide pyrophosphorylase (carboxylating): nadC (PERMA_0388).
4. Nicotinate D-ribonucleotide => Deamino-NAD+. ATP + Nicotinate D-ribonucleotide <=> Diphosphate + Deamino-NAD+ (R03005, EC 2.7.7.18). Catalysed by nicotinate-nucleotide adenylyltransferase: nadD (PERMA_1464).
5. Deamino-NAD+ => NAD+. ATP + Deamino-NAD+ + L-Glutamine + H2O <=> AMP + Diphosphate + NAD+ + L-Glutamate (R00257, EC 6.3.5.1). Catalysed by NAD+ synthase (glutamine-hydrolysing): nadE (PERMA_0609).

Pantothenate biosynthesis, valine/L-aspartate => pantothenate (module M00119, complete in this genome)
1. L-Valine <=> 3-Methyl-2-oxobutanoic acid. L-Valine + 2-Oxoglutarate <=> 3-Methyl-2-oxobutanoic acid + L-Glutamate (R01214, EC 2.6.1.42). Catalysed by branched-chain amino acid aminotransferase: ilvE (PERMA_1229).
2. 3-Methyl-2-oxobutanoic acid => 2-Dehydropantoate. 5,10-Methylenetetrahydrofolate + 3-Methyl-2-oxobutanoic acid + H2O <=> Tetrahydrofolate + 2-Dehydropantoate (R01226, EC 2.1.2.11). Catalysed by 3-methyl-2-oxobutanoate hydroxymethyltransferase: panB (PERMA_1684).
3. 2-Dehydropantoate => (R)-Pantoate. (R)-Pantoate + NADP+ <=> 2-Dehydropantoate + NADPH + H+ (R02472, EC 1.1.1.169). Catalysed by 2-dehydropantoate 2-reductase: panE (PERMA_0258).
4. New starting compound: L-Aspartate => beta-Alanine. L-Aspartate <=> beta-Alanine + CO2 (R00489, EC 4.1.1.11). Catalysed by aspartate 1-decarboxylase: panD (PERMA_1512).
5. (R)-Pantoate + beta-Alanine => Pantothenate. ATP + (R)-Pantoate + beta-Alanine <=> AMP + Diphosphate + Pantothenate (R02473, EC 6.3.2.1). Catalysed by pantoate--beta-alanine ligase: panC (PERMA_1115).

Coenzyme A biosynthesis, pantothenate => CoA (module M00120, complete in this genome)
1. Pantothenate => D-4'-Phosphopantothenate. ATP + Pantothenate <=> ADP + D-4'-Phosphopantothenate (R03018, EC 2.7.1.33). Catalysed by type III pantothenate kinase: PERMA_0451.
2. D-4'-Phosphopantothenate => (R)-4'-Phosphopantothenoyl-L-cysteine. CTP + D-4'-Phosphopantothenate + L-Cysteine <=> CMP + Diphosphate + (R)-4'-Phosphopantothenoyl-L-cysteine (R04231, EC 6.3.2.5). Catalysed by phosphopantothenoylcysteine decarboxylase / phosphopantothenate---cysteine ligase: coaBC (PERMA_1092).
3. (R)-4'-Phosphopantothenoyl-L-cysteine => Pantetheine 4'-phosphate. (R)-4'-Phosphopantothenoyl-L-cysteine <=> Pantetheine 4'-phosphate + CO2 (R03269, EC 4.1.1.36). Catalysed by phosphopantothenoylcysteine decarboxylase / phosphopantothenate---cysteine ligase: coaBC.
4. Pantetheine 4'-phosphate => Dephospho-CoA. ATP + Pantetheine 4'-phosphate <=> Diphosphate + Dephospho-CoA (R03035, EC 2.7.7.3). Catalysed by pantetheine-phosphate adenylyltransferase: coaD (PERMA_1757).
5. Dephospho-CoA => CoA. ATP + Dephospho-CoA <=> ADP + CoA (R00130, EC 2.7.1.24). Catalysed by dephospho-CoA kinase: coaE (PERMA_1592).

Biotin biosynthesis, pimeloyl-ACP/CoA => biotin (module M00123, complete in this genome)
1. Pimeloyl-[acyl-carrier protein] => 8-Amino-7-oxononanoate. Pimeloyl-[acyl-carrier protein] + L-Alanine <=> 8-Amino-7-oxononanoate + Acyl-carrier protein + CO2 (R10124, EC 2.3.1.47). Catalysed by 8-amino-7-oxononanoate synthase: PERMA_1230.
2. New starting compound: Pimeloyl-CoA => 8-Amino-7-oxononanoate. Pimeloyl-CoA + L-Alanine <=> 8-Amino-7-oxononanoate + CoA + CO2 (R03210, EC 2.3.1.47). Catalysed by 8-amino-7-oxononanoate synthase: PERMA_1230.
3. 8-Amino-7-oxononanoate => 7,8-Diaminononanoate. S-Adenosyl-L-methionine + 8-Amino-7-oxononanoate <=> S-Adenosyl-4-methylthio-2-oxobutanoate + 7,8-Diaminononanoate (R03231, EC 2.6.1.62). Catalysed by adenosylmethionine---8-amino-7-oxononanoate aminotransferase: bioA (PERMA_0901).
4. 7,8-Diaminononanoate => Dethiobiotin. ATP + 7,8-Diaminononanoate + CO2 <=> ADP + Orthophosphate + Dethiobiotin (R03182, EC 6.3.3.3). Catalysed by dethiobiotin synthetase: bioD (PERMA_0649).
5. Dethiobiotin => Biotin. Dethiobiotin + Sulfur donor + 2 S-Adenosyl-L-methionine + 2 e- + 2 H+ <=> Biotin + 2 L-Methionine + 2 5'-Deoxyadenosine (R01078, EC 2.8.1.6). Catalysed by biotin synthase: bioB (PERMA_1355).

Adenine ribonucleotide biosynthesis, IMP => ADP,ATP (module M00049, complete in this genome)
1. IMP => N6-(1,2-Dicarboxyethyl)-AMP. GTP + IMP + L-Aspartate <=> GDP + Orthophosphate + N6-(1,2-Dicarboxyethyl)-AMP (R01135, EC 6.3.4.4). Catalysed by adenylosuccinate synthase: purA (PERMA_0260).
2. N6-(1,2-Dicarboxyethyl)-AMP => AMP. N6-(1,2-Dicarboxyethyl)-AMP <=> Fumarate + AMP (R01083, EC 4.3.2.2). Catalysed by adenylosuccinate lyase: purB (PERMA_0606).
3. AMP => ADP. ATP + AMP <=> 2 ADP (R00127, EC 2.7.4.3). Catalysed by adenylate kinase: PERMA_1217.
4. ADP => ATP. ATP + NDP <=> ADP + Nucleoside triphosphate (R00331, EC 2.7.4.6). Catalysed by nucleoside-diphosphate kinase: PERMA_1729.

Lipoic acid biosynthesis, plants and bacteria, octanoyl-ACP => dihydrolipoyl-E2/H (module M00881, complete in this genome)
1. Octanoyl-[acp] => [Lipoyl-carrier protein E2]-N6-octanoyl-L-lysine. Octanoyl-[acp] + Lipoyl-carrier protein E2 <=> [Lipoyl-carrier protein E2]-N6-octanoyl-L-lysine + Acyl-carrier protein (R12427, EC 2.3.1.181). Catalysed by lipoyl(octanoyl) transferase: lipB (PERMA_1020).
2. [Lipoyl-carrier protein E2]-N6-octanoyl-L-lysine => Enzyme N6-(dihydrolipoyl)lysine. [Lipoyl-carrier protein E2]-N6-octanoyl-L-lysine + [Fe-S] cluster scaffold protein carrying a [4Fe-4S]2+ cluster + 2 S-Adenosyl-L-methionine + 2 Reduced [2Fe-2S] ferredoxin + 8 H+ <=> Enzyme N6-(dihydrolipoyl)lysine + [Fe-S] cluster scaffold protein + 2 Hydrogen sulfide + 4 Fe2+ + 2 L-Methionine + 2 5'-Deoxyadenosine + 2 Oxidized [2Fe-2S] ferredoxin (R12423, EC 2.8.1.8). Catalysed by lipoyl synthase: lipA (PERMA_0907).
3. From the substrate of step 1: Octanoyl-[acp] => [Glycine cleavage system H]-N6-octanoyl-L-lysine. Octanoyl-[acp] + Glycine cleavage system H <=> [Glycine cleavage system H]-N6-octanoyl-L-lysine + Acyl-carrier protein (R12428, EC 2.3.1.181). Catalysed by lipoyl(octanoyl) transferase: lipB.
4. [Glycine cleavage system H]-N6-octanoyl-L-lysine => Dihydrolipoylprotein. [Glycine cleavage system H]-N6-octanoyl-L-lysine + [Fe-S] cluster scaffold protein carrying a [4Fe-4S]2+ cluster + 2 S-Adenosyl-L-methionine + 2 Reduced [2Fe-2S] ferredoxin + 8 H+ <=> Dihydrolipoylprotein + [Fe-S] cluster scaffold protein + 2 Hydrogen sulfide + 4 Fe2+ + 2 L-Methionine + 2 5'-Deoxyadenosine + 2 Oxidized [2Fe-2S] ferredoxin (R12424, EC 2.8.1.8). Catalysed by lipoyl synthase: lipA.

Heme biosynthesis, plants and bacteria, glutamate => heme (module M00121, partly present)
1. L-Glutamate => L-Glutamyl-tRNA(Glu). tRNA(Glu) + L-Glutamate + ATP <=> L-Glutamyl-tRNA(Glu) + Diphosphate + AMP (R05578, EC 6.1.1.24). Catalysed by nondiscriminating glutamyl-tRNA synthetase: gltX (PERMA_1911).
2. L-Glutamyl-tRNA(Glu) => (S)-4-Amino-5-oxopentanoate. L-Glutamyl-tRNA(Glu) + NADPH + H+ <=> (S)-4-Amino-5-oxopentanoate + tRNA(Glu) + NADP+ (R04109, EC 1.2.1.70). Catalysed by glutamyl-tRNA reductase: hemA (PERMA_1726).
3. (S)-4-Amino-5-oxopentanoate => 5-Aminolevulinate. 5-Aminolevulinate <=> (S)-4-Amino-5-oxopentanoate (R02272, EC 5.4.3.8). Catalysed by glutamate-1-semialdehyde 2,1-aminomutase: hemL (PERMA_1058).
4. 5-Aminolevulinate => Porphobilinogen. 2 5-Aminolevulinate <=> Porphobilinogen + 2 H2O (R00036, EC 4.2.1.24). Catalysed by porphobilinogen synthase: hemB (PERMA_0460).
5. Porphobilinogen => Hydroxymethylbilane. 4 Porphobilinogen + H2O <=> Hydroxymethylbilane + 4 Ammonia (R00084, EC 2.5.1.61). Catalysed by hydroxymethylbilane synthase: hemC (PERMA_0444).
6. Hydroxymethylbilane => Uroporphyrinogen III. Hydroxymethylbilane <=> Uroporphyrinogen III + H2O (R03165, EC 4.2.1.75). Catalysed by uroporphyrinogen-III synthase: hemD (PERMA_1098).
7. Uroporphyrinogen III => Coproporphyrinogen III. Uroporphyrinogen III <=> Coproporphyrinogen III + 4 CO2 (R03197, EC 4.1.1.37). Catalysed by uroporphyrinogen decarboxylase: hemE (PERMA_0946).
8. Coproporphyrinogen III => Protoporphyrinogen IX. Coproporphyrinogen III + 2 S-Adenosyl-L-methionine <=> Protoporphyrinogen IX + 2 CO2 + 2 L-Methionine + 2 5'-Deoxyadenosine (R06895, EC 1.3.98.3). Catalysed by oxygen-independent coproporphyrinogen III oxidase: hemN (PERMA_1329).
9. Protoporphyrinogen IX => Protoporphyrin. Protoporphyrinogen IX + 3 Acceptor <=> Protoporphyrin + 3 Reduced acceptor (R12605, EC 1.3.99.-). Catalysed by protoporphyrinogen IX oxidase: PERMA_0389.
10. Protoporphyrin => Heme. Protoporphyrin + Fe2+ <=> Heme + 2 H+ (R00310, EC 4.98.1.1). Catalysed by protoporphyrin/coproporphyrin ferrochelatase: hemH (PERMA_1671).

Riboflavin biosynthesis, plants and bacteria, GTP => riboflavin/FMN/FAD (module M00125, partly present)
1. GTP => 2,5-Diamino-6-(5-phospho-D-ribosylamino)pyrimidin-4(3H)-one. GTP + 4 H2O <=> Formate + 2,5-Diamino-6-(5-phospho-D-ribosylamino)pyrimidin-4(3H)-one + 2 Orthophosphate (R00425, EC 3.5.4.25). Catalysed by 3,4-dihydroxy 2-butanone 4-phosphate synthase / GTP cyclohydrolase II: PERMA_1569.
2. 2,5-Diamino-6-(5-phospho-D-ribosylamino)pyrimidin-4(3H)-one => 5-Amino-6-(5'-phosphoribosylamino)uracil. 2,5-Diamino-6-(5-phospho-D-ribosylamino)pyrimidin-4(3H)-one + H2O <=> 5-Amino-6-(5'-phosphoribosylamino)uracil + Ammonia (R03459, EC 3.5.4.26). Catalysed by diaminohydroxyphosphoribosylaminopyrimidine deaminase / 5-amino-6-(5-phosphoribosylamino)uracil reductase: ribD (PERMA_1907).
3. 5-Amino-6-(5'-phosphoribosylamino)uracil => 5-Amino-6-(5'-phospho-D-ribitylamino)uracil. 5-Amino-6-(5'-phospho-D-ribitylamino)uracil + NADP+ <=> 5-Amino-6-(5'-phosphoribosylamino)uracil + NADPH + H+ (R03458, EC 1.1.1.193). Catalysed by diaminohydroxyphosphoribosylaminopyrimidine deaminase / 5-amino-6-(5-phosphoribosylamino)uracil reductase: ribD.
4. 5-Amino-6-(5'-phospho-D-ribitylamino)uracil => 5-Amino-6-(1-D-ribitylamino)uracil. Reaction R07280. No gene is listed for this step.
5. New starting compound: D-Ribulose 5-phosphate => L-3,4-Dihydroxybutan-2-one 4-phosphate. D-Ribulose 5-phosphate <=> L-3,4-Dihydroxybutan-2-one 4-phosphate + Formate (R07281, EC 4.1.99.12). Catalysed by 3,4-dihydroxy 2-butanone 4-phosphate synthase / GTP cyclohydrolase II: PERMA_1569.
6. 5-Amino-6-(1-D-ribitylamino)uracil + L-3,4-Dihydroxybutan-2-one 4-phosphate => 6,7-Dimethyl-8-(D-ribityl)lumazine. 5-Amino-6-(1-D-ribitylamino)uracil + L-3,4-Dihydroxybutan-2-one 4-phosphate <=> 6,7-Dimethyl-8-(D-ribityl)lumazine + 2 H2O + Orthophosphate (R04457, EC 2.5.1.78). Catalysed by 6,7-dimethyl-8-ribityllumazine synthase: ribH (PERMA_0061).
7. 6,7-Dimethyl-8-(D-ribityl)lumazine => Riboflavin. 2 6,7-Dimethyl-8-(D-ribityl)lumazine <=> Riboflavin + 5-Amino-6-(1-D-ribitylamino)uracil (R00066, EC 2.5.1.9). Catalysed by riboflavin synthase: ribE (PERMA_1899).
8. Riboflavin => FMN. ATP + Riboflavin <=> ADP + FMN (R00549, EC 2.7.1.26). Catalysed by riboflavin kinase / FMN adenylyltransferase: ribF (PERMA_1970).
9. FMN => FAD. ATP + FMN <=> Diphosphate + FAD (R00161, EC 2.7.7.2). Catalysed by riboflavin kinase / FMN adenylyltransferase: ribF.

Siroheme biosynthesis, glutamyl-tRNA => siroheme (module M00846, partly present)
1. L-Glutamyl-tRNA(Glu) => (S)-4-Amino-5-oxopentanoate. Reaction R04109 (hemA), as in step 2 of module M00121.
2. (S)-4-Amino-5-oxopentanoate => 5-Aminolevulinate. Reaction R02272 (hemL), as in step 3 of module M00121.
3. 5-Aminolevulinate => Porphobilinogen. Reaction R00036 (hemB), as in step 4 of module M00121.
4. Porphobilinogen => Hydroxymethylbilane. Reaction R00084 (hemC), as in step 5 of module M00121.
5. Hydroxymethylbilane => Uroporphyrinogen III. Reaction R03165 (hemD), as in step 6 of module M00121.
6. Uroporphyrinogen III => Precorrin 2. 2 S-Adenosyl-L-methionine + Uroporphyrinogen III <=> 2 S-Adenosyl-L-homocysteine + Precorrin 2 (R03194, EC 2.1.1.107). Catalysed by uroporphyrin-III C-methyltransferase: cobA (PERMA_0310).
7. Precorrin 2 => Sirohydrochlorin. Precorrin 2 + NAD+ <=> Sirohydrochlorin + NADH + H+ (R03947, EC 1.3.1.76). Catalysed by precorrin-2 dehydrogenase: PERMA_0893.
8. Sirohydrochlorin => Siroheme. Reaction R02864. No gene is listed for this step.

De novo pyrimidine biosynthesis, glutamine (+ PRPP) => UMP (module M00051, partly present)
1. L-Glutamine => Carbamoyl phosphate. 2 ATP + L-Glutamine + HCO3- + H2O <=> 2 ADP + Orthophosphate + L-Glutamate + Carbamoyl phosphate (R00575, EC 6.3.5.5). Catalysed by carbamoyl-phosphate synthase large subunit: PERMA_0858, PERMA_0883, PERMA_1121; carbamoyl-phosphate synthase small subunit: carA (PERMA_1285).
2. Carbamoyl phosphate => N-Carbamoyl-L-aspartate. Carbamoyl phosphate + L-Aspartate <=> Orthophosphate + N-Carbamoyl-L-aspartate (R01397, EC 2.1.3.2). Catalysed by aspartate carbamoyltransferase catalytic subunit: pyrB (PERMA_0629).
3. N-Carbamoyl-L-aspartate => (S)-Dihydroorotate. (S)-Dihydroorotate + H2O <=> N-Carbamoyl-L-aspartate (R01993, EC 3.5.2.3). Catalysed by dihydroorotase: PERMA_0638.
4. (S)-Dihydroorotate => Orotate. (S)-Dihydroorotate + NAD+ <=> Orotate + H+ + NADH (R01869, EC 1.3.1.14). Catalysed by dihydroorotate dehydrogenase electron transfer subunit: PERMA_1386; dihydroorotate dehydrogenase (NAD+) catalytic subunit: PERMA_0405.
5. Orotate + 5-Phospho-alpha-D-ribose 1-diphosphate => Orotidine 5'-phosphate. Orotidine 5'-phosphate + Diphosphate <=> Orotate + 5-Phospho-alpha-D-ribose 1-diphosphate (R01870, EC 2.4.2.10). Catalysed by orotate phosphoribosyltransferase: pyrE (PERMA_0284).
6. Orotidine 5'-phosphate => UMP. Orotidine 5'-phosphate <=> UMP + CO2 (R00965, EC 4.1.1.23). Catalysed by orotidine-5'-phosphate decarboxylase: pyrF (PERMA_0426).

Thiamine biosynthesis, prokaryotes, AIR (+ DXP/glycine) => TMP/TPP (module M00895, partly present)
1. Sulfur-carrier protein => Adenylyl-[sulfur-carrier protein]. Reaction R07459. No gene is listed for this step.
2. Adenylyl-[sulfur-carrier protein] => Thiocarboxy-[sulfur-carrier protein]. Reaction R07461. No gene is listed for this step.
3. New starting compound: Glycine => Iminoglycine. Glycine + Oxygen <=> Iminoglycine + Hydrogen peroxide (R07463, EC 1.4.3.19). Catalysed by glycine oxidase: thiO (PERMA_0964).
4. 1-Deoxy-D-xylulose 5-phosphate + Iminoglycine + Thiocarboxy-[sulfur-carrier protein] => 2-[(2R,5Z)-2-Carboxy-4-methylthiazol-5(2H)-ylidene]ethyl phosphate. 1-Deoxy-D-xylulose 5-phosphate + Iminoglycine + Thiocarboxy-[sulfur-carrier protein] <=> 2-[(2R,5Z)-2-Carboxy-4-methylthiazol-5(2H)-ylidene]ethyl phosphate + Sulfur-carrier protein + 2 H2O (R10247, EC 2.8.1.10). Catalysed by thiazole synthase: thiG (PERMA_0581).
5. 2-[(2R,5Z)-2-Carboxy-4-methylthiazol-5(2H)-ylidene]ethyl phosphate => 2-(2-Carboxy-4-methylthiazol-5-yl)ethyl phosphate. Reaction R09977. No gene is listed for this step.
6. New starting compound: Aminoimidazole ribotide => 4-Amino-2-methyl-5-(phosphooxymethyl)pyrimidine. Aminoimidazole ribotide + S-Adenosyl-L-methionine <=> 4-Amino-2-methyl-5-(phosphooxymethyl)pyrimidine + 5'-Deoxyadenosine + L-Methionine + Formate + CO (R03472, EC 4.1.99.17). Catalysed by phosphomethylpyrimidine synthase: thiC (PERMA_0795).
7. 4-Amino-2-methyl-5-(phosphooxymethyl)pyrimidine => 4-Amino-5-hydroxymethyl-2-methylpyrimidine diphosphate. ATP + 4-Amino-2-methyl-5-(phosphooxymethyl)pyrimidine <=> ADP + 4-Amino-5-hydroxymethyl-2-methylpyrimidine diphosphate (R04509, EC 2.7.4.7). Catalysed by hydroxymethylpyrimidine/phosphomethylpyrimidine kinase: thiD (PERMA_1664).
8. 4-Amino-5-hydroxymethyl-2-methylpyrimidine diphosphate + 2-(2-Carboxy-4-methylthiazol-5-yl)ethyl phosphate => Thiamin monophosphate. 4-Amino-5-hydroxymethyl-2-methylpyrimidine diphosphate + 2-(2-Carboxy-4-methylthiazol-5-yl)ethyl phosphate <=> Thiamin monophosphate + Diphosphate + CO2 (R10712, EC 2.5.1.3). Catalysed by thiamine-phosphate pyrophosphorylase: PERMA_1123, thiE (PERMA_1410).
9. Thiamin monophosphate => Thiamin diphosphate. ATP + Thiamin monophosphate <=> ADP + Thiamin diphosphate (R00617, EC 2.7.4.16). Catalysed by thiamine-monophosphate kinase: thiL (PERMA_1080).

Menaquinone biosynthesis, modified futalosine pathway (module M00931, partly present)
1. Chorismate => 3-[(1-Carboxyvinyl)oxy]benzoate. Chorismate <=> 3-[(1-Carboxyvinyl)oxy]benzoate + H2O (R10666, EC 4.2.1.151). Catalysed by chorismate dehydratase: PERMA_1530.
2. 3-[(1-Carboxyvinyl)oxy]benzoate => 6-Amino-6-deoxyfutalosine. S-Adenosyl-L-methionine + 3-[(1-Carboxyvinyl)oxy]benzoate + H2O <=> 6-Amino-6-deoxyfutalosine + L-Methionine + HCO3- (R10667, EC 2.5.1.120). Catalysed by aminodeoxyfutalosine synthase: PERMA_0871.
3. 6-Amino-6-deoxyfutalosine => Dehypoxanthine futalosine. Reaction R10668. No gene is listed for this step.
4. Dehypoxanthine futalosine => Cyclic dehypoxanthine futalosine. Dehypoxanthine futalosine + S-Adenosyl-L-methionine <=> Cyclic dehypoxanthine futalosine + 5'-Deoxyadenosine + L-Methionine (R08588, EC 1.21.98.1). Catalysed by cyclic dehypoxanthinyl futalosine synthase: PERMA_0377.
5. Cyclic dehypoxanthine futalosine => 1,4-Dihydroxy-6-naphthoate. Cyclic dehypoxanthine futalosine <=> 1,4-Dihydroxy-6-naphthoate + Glycerone (R08589, EC 4.1.99.29). Catalysed by 5,8-dihydroxy-2-naphthoate synthase: PERMA_0868.

C1-unit interconversion, prokaryotes (module M00140, partly present)
1. Tetrahydrofolate => 5,10-Methylenetetrahydrofolate. 5,10-Methylenetetrahydrofolate + Glycine + H2O <=> Tetrahydrofolate + L-Serine (R00945, EC 2.1.2.1). Catalysed by glycine hydroxymethyltransferase: glyA (PERMA_1104).
2. 5,10-Methylenetetrahydrofolate <=> 5,10-Methenyltetrahydrofolate. 5,10-Methylenetetrahydrofolate + NADP+ <=> 5,10-Methenyltetrahydrofolate + NADPH (R01220, EC 1.5.1.5). Catalysed by methylenetetrahydrofolate dehydrogenase (NADP+) / methenyltetrahydrofolate cyclohydrolase: PERMA_1712.
3. 5,10-Methenyltetrahydrofolate <=> 10-Formyltetrahydrofolate. 5,10-Methenyltetrahydrofolate + H2O <=> 10-Formyltetrahydrofolate + H+ (R01655, EC 3.5.4.9). Catalysed by methylenetetrahydrofolate dehydrogenase (NADP+) / methenyltetrahydrofolate cyclohydrolase: PERMA_1712.
4. 10-Formyltetrahydrofolate => Tetrahydrofolate. Reaction R00943. No gene is listed for this step.

Further reactions
* Demethylmenaquinol => Menaquinol. Demethylmenaquinol + S-Adenosyl-L-methionine <=> Menaquinol + S-Adenosyl-L-homocysteine (R09736, EC 2.1.1.163). Catalysed by demethylmenaquinone methyltransferase / 2-methoxy-6-polyprenyl-1,4-benzoquinol methylase: PERMA_1008, PERMA_1475.
* 4-Hydroxybenzoate + all-trans-Polyprenyl diphosphate => 4-Hydroxy-3-polyprenylbenzoate. all-trans-Polyprenyl diphosphate + 4-Hydroxybenzoate <=> 4-Hydroxy-3-polyprenylbenzoate + Diphosphate (R05000, EC 2.5.1.39). Catalysed by 4-hydroxybenzoate polyprenyltransferase: PERMA_1467.
* 4-Hydroxy-3-polyprenylbenzoate => 2-Polyprenylphenol. 2-Polyprenylphenol + CO2 <=> 4-Hydroxy-3-polyprenylbenzoate (R04985, EC 4.1.1.98). Catalysed by 4-hydroxy-3-polyprenylbenzoate decarboxylase: PERMA_0005; flavin prenyltransferase: PERMA_0863.
* 2-Methoxy-6-all-trans-polyprenyl-1,4-benzoquinol => 5-Methoxy-2-methyl-3-(all-trans-polyprenyl)benzene-1,4-diol. S-Adenosyl-L-methionine + 2-Methoxy-6-all-trans-polyprenyl-1,4-benzoquinol <=> S-Adenosyl-L-homocysteine + 5-Methoxy-2-methyl-3-(all-trans-polyprenyl)benzene-1,4-diol (R09737, EC 2.1.1.201). Catalysed by demethylmenaquinone methyltransferase / 2-methoxy-6-polyprenyl-1,4-benzoquinol methylase: PERMA_1008, PERMA_1475.
* Cob(II)yrinate a,c diamide => Adenosyl cobyrinate a,c diamide. 2 ATP + 2 Cob(II)yrinate a,c diamide + [Reduced NADPH---hemoprotein reductase] <=> 2 Triphosphate + 2 Adenosyl cobyrinate a,c diamide + [Oxidized NADPH---hemoprotein reductase] (R12184, EC 2.5.1.17). Catalysed by cob(I)alamin adenosyltransferase: PERMA_0861.
* Coproporphyrin III => Fe-coproporphyrin III. Fe-coproporphyrin III + 2 H+ <=> Coproporphyrin III + Fe2+ (R11329, EC 4.99.1.9). Catalysed by protoporphyrin/coproporphyrin ferrochelatase: hemH.
* 2,5-Diamino-6-(5-phospho-D-ribosylamino)pyrimidin-4(3H)-one => 2,5-Diamino-6-(5-phospho-D-ribitylamino)pyrimidin-4(3H)-one. 2,5-Diamino-6-(5-phospho-D-ribosylamino)pyrimidin-4(3H)-one + NADH + H+ <=> 2,5-Diamino-6-(5-phospho-D-ribitylamino)pyrimidin-4(3H)-one + NAD+ (R09375, EC 1.1.1.302). Catalysed by 2,5-diamino-6-(ribosylamino)-4(3H)-pyrimidinone 5'-phosphate reductase: PERMA_0153.
* 2,5-Diamino-6-(5-phospho-D-ribosylamino)pyrimidin-4(3H)-one => 2,5-Diamino-6-(5-phospho-D-ribitylamino)pyrimidin-4(3H)-one. 2,5-Diamino-6-(5-phospho-D-ribosylamino)pyrimidin-4(3H)-one + NADPH + H+ <=> 2,5-Diamino-6-(5-phospho-D-ribitylamino)pyrimidin-4(3H)-one + NADP+ (R09376, EC 1.1.1.302). Catalysed by 2,5-diamino-6-(ribosylamino)-4(3H)-pyrimidinone 5'-phosphate reductase: PERMA_0153.
* 6-(Hydroxymethyl)-7,8-dihydropterin => Dihydropteroate. 6-(Hydroxymethyl)-7,8-dihydropterin + 4-Aminobenzoate <=> Dihydropteroate + H2O (R03066, EC 2.5.1.15). Catalysed by dihydropteroate synthase: folP (PERMA_1675).
* 6-Hydroxymethyl-7,8-dihydropterin diphosphate => Dihydropteroate. 6-Hydroxymethyl-7,8-dihydropterin diphosphate + 4-Aminobenzoate <=> Diphosphate + Dihydropteroate (R03067, EC 2.5.1.15). Catalysed by dihydropteroate synthase: folP.
* Dihydropteroate => Dihydrofolate. ATP + Dihydropteroate + L-Glutamate <=> ADP + Orthophosphate + Dihydrofolate (R02237, EC 6.3.2.12, 6.3.2.17). Catalysed by dihydrofolate synthase / folylpolyglutamate synthase: PERMA_0632.
* D-Glucose 1-phosphate => UDP-glucose. UTP + D-Glucose 1-phosphate <=> Diphosphate + UDP-glucose (R00289, EC 2.7.7.9). Catalysed by UTP--glucose-1-phosphate uridylyltransferase: galU (PERMA_0522).
* UDP-glucose => UDP-glucuronate. UDP-glucose + H2O + 2 NAD+ <=> UDP-glucuronate + 2 NADH + 2 H+ (R00286, EC 1.1.1.22). Catalysed by UDPglucose 6-dehydrogenase: PERMA_1666.
* O-Phospho-4-hydroxy-L-threonine => 2-Amino-3-oxo-4-phosphonooxybutyrate. O-Phospho-4-hydroxy-L-threonine + NAD+ <=> 2-Amino-3-oxo-4-phosphonooxybutyrate + NADH + H+ (R05681, EC 1.1.1.262). Catalysed by 4-hydroxythreonine-4-phosphate dehydrogenase: pdxA (PERMA_0123).
* 2-Amino-3-oxo-4-phosphonooxybutyrate => 3-Amino-2-oxopropyl phosphate. 2-Amino-3-oxo-4-phosphonooxybutyrate <=> 3-Amino-2-oxopropyl phosphate + CO2 (R07406, EC 1.1.1.262). Catalysed by 4-hydroxythreonine-4-phosphate dehydrogenase: pdxA.
* 3-Amino-2-oxopropyl phosphate => Pyridoxine phosphate. 3-Amino-2-oxopropyl phosphate + 1-Deoxy-D-xylulose 5-phosphate <=> Pyridoxine phosphate + Orthophosphate + 2 H2O (R05838, EC 2.6.99.2). Catalysed by pyridoxine 5-phosphate synthase: pdxJ (PERMA_0448).
* Pimelate => Pimeloyl-CoA. ATP + Pimelate + CoA <=> AMP + Diphosphate + Pimeloyl-CoA (R03209, EC 6.2.1.14). Catalysed by 6-carboxyhexanoate--CoA ligase: bioW (PERMA_1854).
* GTP => (8S)-3',8-Cyclo-7,8-dihydroguanosine 5'-triphosphate. GTP + S-Adenosyl-L-methionine + Reduced acceptor <=> (8S)-3',8-Cyclo-7,8-dihydroguanosine 5'-triphosphate + 5'-Deoxyadenosine + L-Methionine + Acceptor (R09394, EC 4.1.99.22). Catalysed by GTP 3',8-cyclase: moaA (PERMA_0781).
* Precursor Z => Molybdopterin. Precursor Z + 2 Thiocarboxy-[sulfur-carrier protein] <=> Molybdopterin + 2 Sulfur-carrier protein (R09395, EC 2.8.1.12). Catalysed by molybdopterin synthase catalytic subunit: moaE (PERMA_0161).
* 8-Amino-7-(carboxyamino)nonanoate => Dethiobiotin. 8-Amino-7-(carboxyamino)nonanoate + ATP <=> Dethiobiotin + ADP + Orthophosphate (R12934, EC 6.3.3.3). Catalysed by dethiobiotin synthetase: bioD.
* Siroheme => 12,18-Didecarboxysiroheme. Siroheme <=> 12,18-Didecarboxysiroheme + 2 CO2 (R12000, EC 4.1.1.111). Catalysed by siroheme decarboxylase: PERMA_0311.
* Chorismate => 4-Amino-4-deoxychorismate. Chorismate + L-Glutamine <=> 4-Amino-4-deoxychorismate + L-Glutamate (R01716, EC 2.6.1.85). Catalysed by para-aminobenzoate synthetase component I: PERMA_1545.
* 4-Amino-4-deoxychorismate => 4-Aminobenzoate. 4-Amino-4-deoxychorismate <=> 4-Aminobenzoate + Pyruvate (R05553, EC 4.1.3.38). Catalysed by 4-amino-4-deoxychorismate lyase: PERMA_1633.
* Phylloquinone => Phylloquinol. Phylloquinone + NADH + H+ <=> Phylloquinol + NAD+ (R03816, EC 1.6.5.2). Catalysed by NAD(P)H dehydrogenase (quinone): PERMA_1087.
* GTP => 7,8-Dihydroneopterin 3'-triphosphate. GTP + H2O <=> 7,8-Dihydroneopterin 3'-triphosphate + Formate (R00424, EC 3.5.4.16). Catalysed by GTP cyclohydrolase IA: folE (PERMA_0904).
* 7,8-Dihydroneopterin 3'-triphosphate => 6-Pyruvoyltetrahydropterin. 7,8-Dihydroneopterin 3'-triphosphate <=> 6-Pyruvoyltetrahydropterin + Triphosphate (R04286, EC 4.2.3.12). Catalysed by 6-pyruvoyltetrahydropterin/6-carboxytetrahydropterin synthase: PERMA_0330, PERMA_1385.
* 4-Methyl-5-(2-phosphooxyethyl)thiazole + 4-Amino-5-hydroxymethyl-2-methylpyrimidine diphosphate => Thiamin monophosphate. 4-Amino-5-hydroxymethyl-2-methylpyrimidine diphosphate + 4-Methyl-5-(2-phosphooxyethyl)thiazole <=> Diphosphate + Thiamin monophosphate (R03223, EC 2.5.1.3). Catalysed by thiamine-phosphate pyrophosphorylase: PERMA_1123, thiE.
* Menaquinone => Menaquinol. Menaquinone + H+ + NADH <=> Menaquinol + NAD+ (R02964, EC 1.6.5.2). Catalysed by NAD(P)H dehydrogenase (quinone): PERMA_1087.
* NAD+ => NADP+. ATP + NAD+ <=> ADP + NADP+ (R00104, EC 2.7.1.23). Catalysed by NAD+ kinase: PERMA_1105.
* Tetrahydrofolate <=> THF-L-glutamate. ATP + Tetrahydrofolate + L-Glutamate <=> ADP + Orthophosphate + THF-L-glutamate (R00942, EC 6.3.2.17). Catalysed by dihydrofolate synthase / folylpolyglutamate synthase: PERMA_0632.
* UDP-glucuronate <=> UDP-D-galacturonate (R01385, EC 5.1.3.6). Catalysed by UDP-glucuronate 4-epimerase: PERMA_0403.
* 4-Amino-5-hydroxymethyl-2-methylpyrimidine => 4-Amino-2-methyl-5-(phosphooxymethyl)pyrimidine. ATP + 4-Amino-5-hydroxymethyl-2-methylpyrimidine <=> ADP + 4-Amino-2-methyl-5-(phosphooxymethyl)pyrimidine (R03471, EC 2.7.1.49). Catalysed by hydroxymethylpyrimidine/phosphomethylpyrimidine kinase: thiD.
* Enzyme N6-(dihydrolipoyl)lysine <=> Enzyme N6-(lipoyl)lysine. Enzyme N6-(dihydrolipoyl)lysine + NAD+ <=> Enzyme N6-(lipoyl)lysine + NADH + H+ (R07618, EC 1.8.1.4). Catalysed by dihydrolipoyl dehydrogenase: lpdA (PERMA_0560).
* L-Methionine => S-Adenosyl-L-methionine. Orthophosphate + Diphosphate + S-Adenosyl-L-methionine <=> ATP + L-Methionine + H2O (R00177, EC 2.5.1.6). Catalysed by S-adenosylmethionine synthetase: PERMA_0400, metK (PERMA_0559).
* Nicotinamide => Nicotinate. Nicotinamide + H2O <=> Nicotinate + Ammonia (R01268, EC 3.5.1.19). Catalysed by nicotinamidase/pyrazinamidase: PERMA_0323.
* Nicotinate => Nicotinate D-ribonucleotide. Nicotinate D-ribonucleotide + Diphosphate + ADP + Orthophosphate <=> Nicotinate + 5-Phospho-alpha-D-ribose 1-diphosphate + ATP + H2O + H+ (R01724, EC 6.3.4.21). Catalysed by nicotinate phosphoribosyltransferase: pncB (PERMA_0940).
* Cob(I)alamin => Cobamide coenzyme. ATP + Cob(I)alamin <=> Triphosphate + Cobamide coenzyme (R01492, EC 2.5.1.17). Catalysed by cob(I)alamin adenosyltransferase: PERMA_0861.
* Biopterin => Tetrahydrobiopterin. Tetrahydrobiopterin + 2 NADP+ <=> Biopterin + 2 NADPH + 2 H+ (R01812, EC 1.5.1.33). Catalysed by pteridine reductase: PERMA_0966.
* L-Cysteine => [Enzyme]-S-sulfanylcysteine. [Enzyme]-cysteine + L-Cysteine <=> [Enzyme]-S-sulfanylcysteine + L-Alanine (R07460, EC 2.8.1.7). Catalysed by cysteine desulfurase: PERMA_0218, iscS (PERMA_1065).
* Biopterin => 7,8-Dihydrobiopterin. 7,8-Dihydrobiopterin + NADP+ <=> Biopterin + NADPH + H+ (R12644, EC 1.5.1.33). Catalysed by pteridine reductase: PERMA_0966.
* 7,8-Dihydrobiopterin => Tetrahydrobiopterin. Tetrahydrobiopterin + NADP+ <=> 7,8-Dihydrobiopterin + NADPH + H+ (R11765, EC 1.5.1.33). Catalysed by pteridine reductase: PERMA_0966.
* THF-polyglutamate <=> THF-polyglutamate. ATP + THF-polyglutamate(n) + L-Glutamate <=> ADP + Orthophosphate + THF-polyglutamate(n+1) (R04241, EC 6.3.2.17). Catalysed by dihydrofolate synthase / folylpolyglutamate synthase: PERMA_0632.

Other genes on the map
* folK (PERMA_2015): 2-amino-4-hydroxy-6-hydroxymethyldihydropteridine pyrophosphokinase [K00950; EC 2.7.6.3]

Modules complete in this genome
* Adenine ribonucleotide biosynthesis, IMP => ADP,ATP (M00049)
* Pyrimidine ribonucleotide biosynthesis, UMP => UDP/UTP,CDP/CTP (M00052)
* NAD biosynthesis, aspartate => quinolinate => NAD (M00115)
* Pantothenate biosynthesis, valine/L-aspartate => pantothenate (M00119)
* Coenzyme A biosynthesis, pantothenate => CoA (M00120)
* Biotin biosynthesis, pimeloyl-ACP/CoA => biotin (M00123)
* Pimeloyl-ACP biosynthesis, BioC-BioH pathway, malonyl-ACP => pimeloyl-ACP (M00572)
* Biotin biosynthesis, BioW pathway, pimelate => pimeloyl-CoA => biotin (M00577)
* Lipoic acid biosynthesis, plants and bacteria, octanoyl-ACP => dihydrolipoyl-E2/H (M00881)
